Pathway: Metabolic pathways - Sulfurospirillum diekertiae JPD-1 (part 4 of 6)
KEGG pathway sulj01100
Organism: Sulfurospirillum diekertiae JPD-1 (Prokaryotes > Bacteria > Campylobacterota > Sulfurospirillum)
Genes are placed on KEGG's reference pathway by orthology. The organism may not use every step.

[Cobalamin biosynthesis, aerobic, uroporphyrinogen III => precorrin 2 => cobyrinate a,c-diamide (module M00925, partly present)]
3. Precorrin 3A <=> Precorrin 3B. Reaction R05217. No gene is listed for this step.
4. Precorrin 3B <=> Precorrin 4. S-Adenosyl-L-methionine + Precorrin 3B <=> S-Adenosyl-L-homocysteine + Precorrin 4 (R05180, EC 2.1.1.131). Catalysed by precorrin-3B C17-methyltransferase / cobalt-factor III methyltransferase: SJPD1_1539.
5. Precorrin 4 <=> Precorrin 5. S-Adenosyl-L-methionine + Precorrin 4 <=> S-Adenosyl-L-homocysteine + Precorrin 5 (R05181, EC 2.1.1.133). Catalysed by precorrin-4/cobalt-precorrin-4 C11-methyltransferase: SJPD1_1537.
6. Precorrin 5 <=> Precorrin 6X. Reaction R05219. No gene is listed for this step.
7. Precorrin 6X <=> Precorrin 6Y. Precorrin 6Y + NADP+ <=> Precorrin 6X + NADPH + H+ (R05150, EC 1.3.1.54). Catalysed by precorrin-6A/cobalt-precorrin-6A reductase: SJPD1_1541.
8. Precorrin 6Y <=> Precorrin 8X. Reaction R05149. No gene is listed for this step.
9. Precorrin 8X <=> Hydrogenobyrinate (R05177, EC 5.4.99.61). Catalysed by precorrin-8X/cobalt-precorrin-8 methylmutase: SJPD1_1532.
10. Hydrogenobyrinate <=> Hydrogenobyrinate a,c diamide. Hydrogenobyrinate + 2 L-Glutamine + 2 ATP + 2 H2O <=> Hydrogenobyrinate a,c diamide + 2 Orthophosphate + 2 L-Glutamate + 2 ADP (R05224, EC 6.3.5.9). Catalysed by cobyrinic acid a,c-diamide synthase: SJPD1_1543.
11. Hydrogenobyrinate a,c diamide <=> Cob(II)yrinate a,c diamide. Reaction R05227. No gene is listed for this step.

[De novo pyrimidine biosynthesis, glutamine (+ PRPP) => UMP (module M00051, partly present)]
1. L-Glutamine <=> Carbamoyl phosphate. 2 ATP + L-Glutamine + HCO3- + H2O <=> 2 ADP + Orthophosphate + L-Glutamate + Carbamoyl phosphate (R00575, EC 6.3.5.5). Catalysed by carbamoyl-phosphate synthase large subunit: SJPD1_0226; carbamoyl-phosphate synthase small subunit: SJPD1_2395.
2. Carbamoyl phosphate <=> N-Carbamoyl-L-aspartate. Carbamoyl phosphate + L-Aspartate <=> Orthophosphate + N-Carbamoyl-L-aspartate (R01397, EC 2.1.3.2). Catalysed by aspartate carbamoyltransferase catalytic subunit: SJPD1_2026.
3. N-Carbamoyl-L-aspartate <=> (S)-Dihydroorotate. (S)-Dihydroorotate + H2O <=> N-Carbamoyl-L-aspartate (R01993, EC 3.5.2.3). Catalysed by dihydroorotase: SJPD1_0154, SJPD1_1384.
4. (S)-Dihydroorotate <=> Orotate. (S)-Dihydroorotate + Quinone <=> Orotate + Hydroquinone (R01868, EC 1.3.5.2). Catalysed by dihydroorotate dehydrogenase: SJPD1_1449.
5. Orotate + 5-Phospho-alpha-D-ribose 1-diphosphate <=> Orotidine 5'-phosphate. Orotidine 5'-phosphate + Diphosphate <=> Orotate + 5-Phospho-alpha-D-ribose 1-diphosphate (R01870, EC 2.4.2.10). Catalysed by orotate phosphoribosyltransferase: SJPD1_2887.
6. Orotidine 5'-phosphate <=> UMP. Orotidine 5'-phosphate <=> UMP + CO2 (R00965, EC 4.1.1.23). Catalysed by orotidine-5'-phosphate decarboxylase: SJPD1_2203.

[Thiamine biosynthesis, prokaryotes, AIR (+ DXP/tyrosine) => TMP/TPP (module M00127, partly present)]
1. Sulfur-carrier protein <=> Adenylyl-[sulfur-carrier protein]. Reaction R07459. No gene is listed for this step.
2. Adenylyl-[sulfur-carrier protein] <=> Thiocarboxy-[sulfur-carrier protein]. Reaction R07461. No gene is listed for this step.
3. New starting compound: L-Tyrosine <=> Iminoglycine. Reaction R10246. No gene is listed for this step.
4. 1-Deoxy-D-xylulose 5-phosphate + Iminoglycine + Thiocarboxy-[sulfur-carrier protein] <=> 2-[(2R,5Z)-2-Carboxy-4-methylthiazol-5(2H)-ylidene]ethyl phosphate. 1-Deoxy-D-xylulose 5-phosphate + Iminoglycine + Thiocarboxy-[sulfur-carrier protein] <=> 2-[(2R,5Z)-2-Carboxy-4-methylthiazol-5(2H)-ylidene]ethyl phosphate + Sulfur-carrier protein + 2 H2O (R10247, EC 2.8.1.10). Catalysed by thiazole synthase: SJPD1_2676.
5. 2-[(2R,5Z)-2-Carboxy-4-methylthiazol-5(2H)-ylidene]ethyl phosphate <=> 2-(2-Carboxy-4-methylthiazol-5-yl)ethyl phosphate. Reaction R09977. No gene is listed for this step.
6. New starting compound: Aminoimidazole ribotide <=> 4-Amino-2-methyl-5-(phosphooxymethyl)pyrimidine. Aminoimidazole ribotide + S-Adenosyl-L-methionine <=> 4-Amino-2-methyl-5-(phosphooxymethyl)pyrimidine + 5'-Deoxyadenosine + L-Methionine + Formate + CO (R03472, EC 4.1.99.17). Catalysed by phosphomethylpyrimidine synthase: SJPD1_0668.
7. 4-Amino-2-methyl-5-(phosphooxymethyl)pyrimidine <=> 4-Amino-5-hydroxymethyl-2-methylpyrimidine diphosphate. Reaction R04509 (SJPD1_1329), as in step 3 of module M00899.
8. 4-Amino-5-hydroxymethyl-2-methylpyrimidine diphosphate + 2-(2-Carboxy-4-methylthiazol-5-yl)ethyl phosphate <=> Thiamin monophosphate. 4-Amino-5-hydroxymethyl-2-methylpyrimidine diphosphate + 2-(2-Carboxy-4-methylthiazol-5-yl)ethyl phosphate <=> Thiamin monophosphate + Diphosphate + CO2 (R10712, EC 2.5.1.3). Catalysed by thiamine-phosphate pyrophosphorylase: SJPD1_1105, SJPD1_1380.
9. Thiamin monophosphate <=> Thiamin diphosphate. ATP + Thiamin monophosphate <=> ADP + Thiamin diphosphate (R00617, EC 2.7.4.16). Catalysed by thiamine-monophosphate kinase: SJPD1_1323.

[Pyrimidine deoxyribonucleotide biosynthesis, UDP => dTTP (module M00938, partly present)]
1. UDP <=> dUDP. Reaction R02018 (SJPD1_0087, SJPD1_0082), as in step 7 of module M00053.
2. dUDP <=> dUTP. Reaction R02331 (SJPD1_0262), as in step 8 of module M00053.
3. dUTP <=> dUMP. Reaction R02100. No gene is listed for this step.
4. dUMP <=> dTMP. 5,10-Methylenetetrahydrofolate + dUMP + NADPH + H+ <=> Tetrahydrofolate + dTMP + NADP+ (R06613, EC 2.1.1.148). Catalysed by thymidylate synthase (FAD): SJPD1_2898.
5. dTMP <=> dTDP. ATP + dTMP <=> ADP + dTDP (R02094, EC 2.7.4.9). Catalysed by dTMP kinase: SJPD1_1627.
6. dTDP <=> dTTP. ATP + dTDP <=> ADP + dTTP (R02093, EC 2.7.4.6). Catalysed by nucleoside-diphosphate kinase: SJPD1_0262.

[Cysteine biosynthesis, methionine => cysteine (module M00609, partly present)]
1. L-Methionine <=> S-Adenosyl-L-methionine. Orthophosphate + Diphosphate + S-Adenosyl-L-methionine <=> ATP + L-Methionine + H2O (R00177, EC 2.5.1.6). Catalysed by S-adenosylmethionine synthetase: SJPD1_2010.
2. S-Adenosyl-L-methionine <=> S-Adenosyl-L-homocysteine (R10404, EC 2.1.1.-). Catalysed by putative AdoMet-dependent methyltransferase: SJPD1_0028.
3. S-Adenosyl-L-homocysteine <=> S-Ribosyl-L-homocysteine. S-Adenosyl-L-homocysteine + H2O <=> S-Ribosyl-L-homocysteine + Adenine (R00194, EC 3.2.2.9). Catalysed by adenosylhomocysteine/aminodeoxyfutalosine nucleosidase: SJPD1_0636.
4. S-Ribosyl-L-homocysteine <=> L-Homocysteine. S-Ribosyl-L-homocysteine <=> (S)-4,5-Dihydroxypentane-2,3-dione + L-Homocysteine (R01291, EC 4.4.1.21). Catalysed by S-ribosylhomocysteine lyase: SJPD1_2356.
5. L-Homocysteine <=> L-Cystathionine. Reaction R10305. No gene is listed for this step.
6. L-Cystathionine <=> L-Cysteine. Reaction R01001. No gene is listed for this step.

[Adenine ribonucleotide degradation, AMP => Urate (module M00958, partly present)]
1. AMP <=> IMP. Reaction R00181. No gene is listed for this step.
2. IMP <=> Inosine. IMP + H2O <=> Inosine + Orthophosphate (R01126, EC 3.1.3.5). Catalysed by 5'/3'-nucleotidase: SJPD1_0231.
3. From the substrate of step 1: AMP <=> Adenosine. AMP + H2O <=> Adenosine + Orthophosphate (R00183, EC 3.1.3.5). Catalysed by 5'/3'-nucleotidase: SJPD1_0231.
4. Adenosine <=> Inosine. Adenosine + H2O <=> Inosine + Ammonia (R01560, EC 3.5.4.4). Catalysed by adenosine deaminase: SJPD1_2739; purine-nucleoside/S-methyl-5'-thioadenosine phosphorylase / adenosine deaminase: SJPD1_2265.
5. Inosine <=> Hypoxanthine. Inosine + Orthophosphate <=> Hypoxanthine + alpha-D-Ribose 1-phosphate (R01863, EC 2.4.2.1). Catalysed by purine-nucleoside/S-methyl-5'-thioadenosine phosphorylase / adenosine deaminase: SJPD1_2265; purine/pyrimidine-nucleoside phosphorylase: SJPD1_1882.
6. Hypoxanthine <=> Xanthine. Reaction R01768 or R01769. No gene is listed for this step.
7. Xanthine <=> Urate. Reaction R02103 or R02107. No gene is listed for this step.

[CDP-Abe biosynthesis, Glc-1P => CDP-Abe (module M01030, partly present)]
1. D-Glucose 1-phosphate <=> CDP-glucose. CTP + D-Glucose 1-phosphate <=> Diphosphate + CDP-glucose (R00956, EC 2.7.7.33). Catalysed by glucose-1-phosphate cytidylyltransferase: SJPD1_2235.
2. CDP-glucose <=> CDP-4-dehydro-6-deoxy-D-glucose. CDP-glucose <=> CDP-4-dehydro-6-deoxy-D-glucose + H2O (R02426, EC 4.2.1.45). Catalysed by CDP-glucose 4,6-dehydratase: SJPD1_2234.
3. CDP-4-dehydro-6-deoxy-D-glucose <=> CDP-4-dehydro-3,6-dideoxy-D-glucose. CDP-4-dehydro-3,6-dideoxy-D-glucose + NAD+ + H2O <=> CDP-4-dehydro-6-deoxy-D-glucose + NADH + H+ (R03391, EC 1.17.1.1). Catalysed by CDP-4-dehydro-6-deoxyglucose reductase, E1: SJPD1_2231. Alternatively: CDP-4-dehydro-3,6-dideoxy-D-glucose + NADP+ + H2O <=> CDP-4-dehydro-6-deoxy-D-glucose + NADPH + H+ (R03392, EC 1.17.1.1). Catalysed by CDP-4-dehydro-6-deoxyglucose reductase, E1: SJPD1_2231.
4. CDP-4-dehydro-3,6-dideoxy-D-glucose <=> CDP-abequose. Reaction R08711. No gene is listed for this step.

[Tyrosine biosynthesis, chorismate => HPP => tyrosine (module M00025, partly present)]
1. Chorismate <=> Prephenate (R01715, EC 5.4.99.5). Catalysed by chorismate mutase / prephenate dehydratase: SJPD1_0252.
2. Prephenate <=> 3-(4-Hydroxyphenyl)pyruvate. Prephenate + NAD+ <=> 3-(4-Hydroxyphenyl)pyruvate + CO2 + NADH + H+ (R01728, EC 1.3.1.12). Catalysed by prephenate dehydrogenase: SJPD1_0273.
3. 3-(4-Hydroxyphenyl)pyruvate <=> L-Tyrosine. L-Tyrosine + 2-Oxoglutarate <=> 3-(4-Hydroxyphenyl)pyruvate + L-Glutamate (R00734, EC 2.6.1.1, 2.6.1.9). Catalysed by aspartate aminotransferase: SJPD1_1617; histidinol-phosphate aminotransferase: SJPD1_0253.

[C1-unit interconversion, prokaryotes (module M00140, partly present)]
1. Tetrahydrofolate <=> 5,10-Methylenetetrahydrofolate. 5,10-Methylenetetrahydrofolate + Glycine + H2O <=> Tetrahydrofolate + L-Serine (R00945, EC 2.1.2.1). Catalysed by glycine hydroxymethyltransferase: SJPD1_0691, SJPD1_1102.
2. 5,10-Methylenetetrahydrofolate <=> 5,10-Methenyltetrahydrofolate. 5,10-Methylenetetrahydrofolate + NADP+ <=> 5,10-Methenyltetrahydrofolate + NADPH (R01220, EC 1.5.1.5). Catalysed by methylenetetrahydrofolate dehydrogenase (NADP+) / methenyltetrahydrofolate cyclohydrolase: SJPD1_1135.
3. 5,10-Methenyltetrahydrofolate <=> 10-Formyltetrahydrofolate. 5,10-Methenyltetrahydrofolate + H2O <=> 10-Formyltetrahydrofolate + H+ (R01655, EC 3.5.4.9). Catalysed by methylenetetrahydrofolate dehydrogenase (NADP+) / methenyltetrahydrofolate cyclohydrolase: SJPD1_1135.
4. 10-Formyltetrahydrofolate <=> Tetrahydrofolate. Reaction R00943. No gene is listed for this step.

[Assimilatory sulfate reduction, sulfate => H2S (module M00176, partly present)]
1. Sulfate <=> Adenylyl sulfate. ATP + Sulfate <=> Diphosphate + Adenylyl sulfate (R00529, EC 2.7.7.4). Catalysed by sulfate adenylyltransferase subunit 1: SJPD1_2759; sulfate adenylyltransferase subunit 2: SJPD1_2758; sulfate adenylyltransferase: SJPD1_2164.
2. Adenylyl sulfate <=> 3'-Phosphoadenylyl sulfate. Reaction R00509. No gene is listed for this step.
3. 3'-Phosphoadenylyl sulfate <=> Sulfite. Thioredoxin + 3'-Phosphoadenylyl sulfate <=> Thioredoxin disulfide + Sulfite + Adenosine 3',5'-bisphosphate (R02021, EC 1.8.4.8). Catalysed by phosphoadenosine phosphosulfate reductase: SJPD1_2757.
4. Sulfite <=> Hydrogen sulfide. Hydrogen sulfide + 6 Oxidized ferredoxin + 3 H2O <=> Sulfite + 6 Reduced ferredoxin + 6 H+ (R00859, EC 1.8.7.1). Catalysed by sulfite reductase (ferredoxin): SJPD1_2763.

[Isoleucine biosynthesis, pyruvate => 2-oxobutanoate (module M00535, partly present)]
1. Pyruvate <=> (R)-2-Methylmalate. Reaction R07399. No gene is listed for this step.
2. (R)-2-Methylmalate <=> 2-Methylmaleate. (R)-2-Methylmalate <=> 2-Methylmaleate + H2O (R03896, EC 4.2.1.35). Catalysed by 3-isopropylmalate/(R)-2-methylmalate dehydratase large subunit: SJPD1_0014, SJPD1_2834; 3-isopropylmalate/(R)-2-methylmalate dehydratase small subunit: SJPD1_0015, SJPD1_1892.
3. 2-Methylmaleate <=> D-erythro-3-Methylmalate. 2-Methylmaleate + H2O <=> D-erythro-3-Methylmalate (R03898, EC 4.2.1.35). Catalysed by 3-isopropylmalate/(R)-2-methylmalate dehydratase large subunit: SJPD1_0014, SJPD1_2834; 3-isopropylmalate/(R)-2-methylmalate dehydratase small subunit: SJPD1_0015, SJPD1_1892.
4. D-erythro-3-Methylmalate <=> 2-Oxobutanoate. 2-Oxobutanoate + CO2 + NADH + H+ <=> D-erythro-3-Methylmalate + NAD+ (R00994, EC 1.1.1.85). Catalysed by 3-isopropylmalate dehydrogenase: SJPD1_1891.

[Serine biosynthesis, glycerate-3P => serine (module M00020, partly present)]
1. 3-Phospho-D-glycerate <=> 3-Phosphonooxypyruvate. 3-Phospho-D-glycerate + NAD+ <=> 3-Phosphonooxypyruvate + NADH + H+ (R01513, EC 1.1.1.95). Catalysed by D-3-phosphoglycerate dehydrogenase / 2-oxoglutarate reductase: SJPD1_0732.
2. 3-Phosphonooxypyruvate <=> O-Phospho-L-serine. Reaction R04173. No gene is listed for this step.
3. O-Phospho-L-serine <=> L-Serine. O-Phospho-L-serine + H2O <=> L-Serine + Orthophosphate (R00582, EC 3.1.3.3). Catalysed by phosphoserine phosphatase: SJPD1_0242.

[C10-C20 isoprenoid biosynthesis, bacteria (module M00364, partly present)]
1. Dimethylallyl diphosphate + Isopentenyl diphosphate <=> Geranyl diphosphate. Dimethylallyl diphosphate + Isopentenyl diphosphate <=> Diphosphate + Geranyl diphosphate (R01658, EC 2.5.1.1). Catalysed by farnesyl diphosphate synthase: SJPD1_2406.
2. Geranyl diphosphate + Isopentenyl diphosphate <=> trans,trans-Farnesyl diphosphate. Geranyl diphosphate + Isopentenyl diphosphate <=> Diphosphate + trans,trans-Farnesyl diphosphate (R02003, EC 2.5.1.10). Catalysed by farnesyl diphosphate synthase: SJPD1_2406.
3. trans,trans-Farnesyl diphosphate + Isopentenyl diphosphate <=> Geranylgeranyl diphosphate. Reaction R02061. No gene is listed for this step.

[Acylglycerol degradation (module M00098, partly present)]
1. Triacylglycerol <=> 1,2-Diacyl-sn-glycerol. Triacylglycerol + H2O <=> 1,2-Diacyl-sn-glycerol + Fatty acid (R02250, EC 3.1.1.3). Catalysed by triacylglycerol lipase: SJPD1_0980.
2. 1,2-Diacyl-sn-glycerol <=> 1-Acylglycerol. 1,2-Diacyl-sn-glycerol + H2O <=> 1-Acylglycerol + Fatty acid (R02687, EC 3.1.1.3). Catalysed by triacylglycerol lipase: SJPD1_0980.
3. 1-Acylglycerol <=> Glycerol. Reaction R01351. No gene is listed for this step.

[UDP-Glc biosynthesis, Glc => UDP-Glc (module M00549, partly present)]
1. alpha-D-Glucose <=> alpha-D-Glucose 6-phosphate. Reaction R01786 or R02189. No gene is listed for this step.
2. alpha-D-Glucose 6-phosphate <=> D-Glucose 1-phosphate. D-Glucose 1-phosphate <=> alpha-D-Glucose 6-phosphate (R00959, EC 5.4.2.2). Catalysed by phosphomannomutase / phosphoglucomutase: SJPD1_2241.
3. D-Glucose 1-phosphate <=> UDP-glucose. UTP + D-Glucose 1-phosphate <=> Diphosphate + UDP-glucose (R00289, EC 2.7.7.9). Catalysed by UTP--glucose-1-phosphate uridylyltransferase: SJPD1_0077.

[Guanine ribonucleotide degradation, GMP => Urate (module M00959, partly present)]
1. GMP <=> Guanosine. GMP + H2O <=> Guanosine + Orthophosphate (R01227, EC 3.1.3.5). Catalysed by 5'/3'-nucleotidase: SJPD1_0231.
2. Guanosine <=> Guanine. Guanosine + Orthophosphate <=> Guanine + alpha-D-Ribose 1-phosphate (R02147, EC 2.4.2.1). Catalysed by purine-nucleoside/S-methyl-5'-thioadenosine phosphorylase / adenosine deaminase: SJPD1_2265; purine/pyrimidine-nucleoside phosphorylase: SJPD1_1882.
3. Guanine <=> Xanthine. Reaction R01676. No gene is listed for this step.
4. Xanthine <=> Urate. Reaction R02103 or R02107. No gene is listed for this step.

[GDP-DDmanHep biosynthesis, sedoheptulose-7P => GDP-DDmanHep (module M01028, partly present)]
1. Sedoheptulose 7-phosphate <=> D-glycero-alpha-D-manno-Heptose 7-phosphate (R09769, EC 5.3.1.28). Catalysed by D-sedoheptulose 7-phosphate isomerase: SJPD1_2251.
2. D-glycero-alpha-D-manno-Heptose 7-phosphate <=> D-glycero-alpha-D-manno-Heptose 1,7-bisphosphate. Reaction R09770. No gene is listed for this step.
3. D-glycero-alpha-D-manno-Heptose 1,7-bisphosphate <=> D-glycero-alpha-D-manno-Heptose 1-phosphate. D-glycero-alpha-D-manno-Heptose 1,7-bisphosphate + H2O <=> D-glycero-alpha-D-manno-Heptose 1-phosphate + Orthophosphate (R09771, EC 3.1.3.83). Catalysed by D-glycero-D-manno-heptose 1,7-bisphosphate phosphatase: SJPD1_2254.
4. D-glycero-alpha-D-manno-Heptose 1-phosphate <=> GDP-D-glycero-alpha-D-manno-heptose. Reaction R09772. No gene is listed for this step.

[Further reactions]
- 3-Oxopropanoate <=> 3-Hydroxypropanoate. 3-Hydroxypropanoate + NADP+ <=> 3-Oxopropanoate + NADPH + H+ (R09289, EC 1.1.1.-). Catalysed by 3-hydroxy acid dehydrogenase / malonic semialdehyde reductase: SJPD1_0420.
- 2-Hydroxymuconate <=> gamma-Oxalocrotonate (R03966, EC 5.3.2.6). Catalysed by 4-oxalocrotonate tautomerase: SJPD1_1377.
- 2-Hydroxy-5-methyl-cis,cis-muconate <=> 2-Oxo-5-methyl-cis-muconate (R05389, EC 5.3.2.6). Catalysed by 4-oxalocrotonate tautomerase: SJPD1_1377.
- 2-Oxoglutarate + Acetyl-CoA <=> (R)-2-Hydroxybutane-1,2,4-tricarboxylate. Acetyl-CoA + H2O + 2-Oxoglutarate <=> (R)-2-Hydroxybutane-1,2,4-tricarboxylate + CoA (R00271, EC 2.3.3.14). Catalysed by homocitrate synthase NifV: SJPD1_1226.
- 2-Oxoglutarate <=> L-Glutamate. L-Glutamate + NADP+ + H2O <=> 2-Oxoglutarate + Ammonia + NADPH + H+ (R00248, EC 1.4.1.13, 1.4.1.4). Catalysed by glutamate dehydrogenase (NADP+): SJPD1_2777; glutamate synthase (NADPH) large chain: SJPD1_0639; glutamate synthase (NADPH) small chain: SJPD1_0640, SJPD1_1298, SJPD1_1616.
- L-Glutamate <=> L-threo-3-Methylaspartate. L-threo-3-Methylaspartate <=> L-Glutamate (R00262, EC 5.4.99.1). Catalysed by methylaspartate mutase sigma subunit: SJPD1_1762; methylaspartate mutase epsilon subunit: SJPD1_1761.
- D-Erythrose 4-phosphate + Glycerone phosphate <=> Sedoheptulose 1,7-bisphosphate. Sedoheptulose 1,7-bisphosphate <=> Glycerone phosphate + D-Erythrose 4-phosphate (R01829, EC 4.1.2.13). Catalysed by fructose-bisphosphate aldolase, class II: SJPD1_1700.
- 5'-Methylthioadenosine <=> 5-Methylthio-D-ribose. 5'-Methylthioadenosine + H2O <=> Adenine + 5-Methylthio-D-ribose (R01401, EC 3.2.2.9). Catalysed by adenosylhomocysteine/aminodeoxyfutalosine nucleosidase: SJPD1_0636.
- 5-Methylthio-D-ribose <=> S-Methyl-5-thio-D-ribose 1-phosphate. ATP + 5-Methylthio-D-ribose <=> ADP + S-Methyl-5-thio-D-ribose 1-phosphate (R04143, EC 2.7.1.100). Catalysed by 5-methylthioribose kinase: SJPD1_0854.
- 5'-Methylthioadenosine <=> S-Methyl-5-thio-D-ribose 1-phosphate. 5'-Methylthioadenosine + Orthophosphate <=> Adenine + S-Methyl-5-thio-D-ribose 1-phosphate (R01402, EC 2.4.2.28). Catalysed by purine-nucleoside/S-methyl-5'-thioadenosine phosphorylase / adenosine deaminase: SJPD1_2265.
- trans-Anhydromevalonate 5-phosphate <=> Isopentenyl phosphate. trans-Anhydromevalonate 5-phosphate <=> Isopentenyl phosphate + CO2 (R12895, EC 4.1.1.126). Catalysed by flavin prenyltransferase: SJPD1_1629.
- L-2-Aminoadipate <=> 2-Oxoadipate. L-2-Aminoadipate + 2-Oxoglutarate <=> 2-Oxoadipate + L-Glutamate (R01939, EC 2.6.1.39). Catalysed by 2-aminoadipate transaminase: SJPD1_2031.
- D-Glycerate <=> 2-Phospho-D-glycerate. D-Glycerate + ATP <=> 2-Phospho-D-glycerate + ADP (R08572, EC 2.7.1.165). Catalysed by glycerate 2-kinase: SJPD1_2828.
- alpha-D-Glucose 6-phosphate <=> beta-D-Glucose 6-phosphate (R02739, EC 5.1.3.15, 5.3.1.9). Catalysed by glucose-6-phosphate 1-epimerase: SJPD1_1392; glucose-6-phosphate isomerase: SJPD1_1398.
- 2-Phosphoglycolate <=> Glycolate. 2-Phosphoglycolate + H2O <=> Glycolate + Orthophosphate (R01334, EC 3.1.3.18). Catalysed by phosphoglycolate phosphatase: SJPD1_1417, SJPD1_2362, SJPD1_2404.
- Glycolate + Oxygen <=> Glyoxylate + Hydrogen peroxide (R00475, EC 1.1.3.15). Catalysed by glycolate dehydrogenase FAD-linked subunit: SJPD1_1977; glycolate dehydrogenase iron-sulfur subunit: SJPD1_0497.
- Glyoxylate + L-Glutamate <=> 2-Oxoglutarate + Glycine. Glycine + 2-Oxoglutarate <=> Glyoxylate + L-Glutamate (R00372, EC 2.6.1.-). Catalysed by 2-aminoadipate transaminase: SJPD1_2031.
- Glyoxylate <=> Glycine. L-Alanine + Glyoxylate <=> Pyruvate + Glycine (R00369, EC 2.6.1.-). Catalysed by 2-aminoadipate transaminase: SJPD1_2031.
- Uridine <=> alpha-D-Ribose 1-phosphate. Uridine + Orthophosphate <=> Uracil + alpha-D-Ribose 1-phosphate (R01876, EC 2.4.2.2). Catalysed by purine/pyrimidine-nucleoside phosphorylase: SJPD1_1882.
- 1,4-Dihydroxy-2-naphthoate + all-trans-Polyprenyl diphosphate <=> Demethylmenaquinol. all-trans-Polyprenyl diphosphate + 1,4-Dihydroxy-2-naphthoate <=> Demethylmenaquinol + Diphosphate + CO2 (R10757, EC 2.5.1.74). Catalysed by 1,4-dihydroxy-2-naphthoate polyprenyltransferase: SJPD1_0865.
- Demethylmenaquinol <=> Menaquinol. Demethylmenaquinol + S-Adenosyl-L-methionine <=> Menaquinol + S-Adenosyl-L-homocysteine (R09736, EC 2.1.1.163). Catalysed by demethylmenaquinone methyltransferase / 2-methoxy-6-polyprenyl-1,4-benzoquinol methylase: SJPD1_0325.
- 4-Hydroxybenzoate + all-trans-Polyprenyl diphosphate <=> 4-Hydroxy-3-polyprenylbenzoate. all-trans-Polyprenyl diphosphate + 4-Hydroxybenzoate <=> 4-Hydroxy-3-polyprenylbenzoate + Diphosphate (R05000, EC 2.5.1.39). Catalysed by 4-hydroxybenzoate polyprenyltransferase: SJPD1_0187.
- 4-Hydroxy-3-polyprenylbenzoate <=> 2-Polyprenylphenol. 2-Polyprenylphenol + CO2 <=> 4-Hydroxy-3-polyprenylbenzoate (R04985, EC 4.1.1.98). Catalysed by 4-hydroxy-3-polyprenylbenzoate decarboxylase: SJPD1_1682; flavin prenyltransferase: SJPD1_1629.
- 2-Methoxy-6-all-trans-polyprenyl-1,4-benzoquinol <=> 5-Methoxy-2-methyl-3-(all-trans-polyprenyl)benzene-1,4-diol. S-Adenosyl-L-methionine + 2-Methoxy-6-all-trans-polyprenyl-1,4-benzoquinol <=> S-Adenosyl-L-homocysteine + 5-Methoxy-2-methyl-3-(all-trans-polyprenyl)benzene-1,4-diol (R09737, EC 2.1.1.201). Catalysed by demethylmenaquinone methyltransferase / 2-methoxy-6-polyprenyl-1,4-benzoquinol methylase: SJPD1_0325.
- Phenylacetic acid <=> Phenylacetyl-CoA. ATP + Phenylacetic acid + CoA <=> AMP + Diphosphate + Phenylacetyl-CoA (R02539, EC 6.2.1.30). Catalysed by phenylacetate-CoA ligase: SJPD1_1355, SJPD1_1357.
- 3,4-Dihydroxy-L-phenylalanine <=> 4,5-seco-Dopa. 3,4-Dihydroxy-L-phenylalanine + Oxygen <=> 4,5-seco-Dopa (R08836, EC 1.13.11.-). Catalysed by 4,5-DOPA dioxygenase extradiol: SJPD1_2323.
- Coproporphyrin III <=> Fe-coproporphyrin III. Fe-coproporphyrin III + 2 H+ <=> Coproporphyrin III + Fe2+ (R11329, EC 4.99.1.9). Catalysed by protoporphyrin/coproporphyrin ferrochelatase: SJPD1_2064.
- L-Formylkynurenine <=> L-Kynurenine. L-Formylkynurenine + H2O <=> Formate + L-Kynurenine (R01959, EC 3.5.1.9). Catalysed by arylformamidase: SJPD1_0751.
- L-Leucine <=> 4-Methyl-2-oxopentanoate. L-Leucine + 2-Oxoglutarate <=> 4-Methyl-2-oxopentanoate + L-Glutamate (R01090, EC 2.6.1.42). Catalysed by branched-chain amino acid aminotransferase: SJPD1_0213.
- D-Mannose 6-phosphate <=> D-Mannose 1-phosphate (R01818, EC 5.4.2.8). Catalysed by phosphomannomutase / phosphoglucomutase: SJPD1_2241.
- Oxaloacetate <=> L-Aspartate. L-Aspartate + 2-Oxoglutarate <=> Oxaloacetate + L-Glutamate (R00355, EC 2.6.1.1). Catalysed by aspartate aminotransferase: SJPD1_1617.
- Coenzyme M 7-mercaptoheptanoylthreonine-phosphate heterodisulfide <=> Coenzyme B + Coenzyme M. Coenzyme B + Coenzyme M + 2 Reduced ferredoxin + 2 CO2 + 2 H+ <=> Coenzyme M 7-mercaptoheptanoylthreonine-phosphate heterodisulfide + 2 Oxidized ferredoxin + 2 Formate (R11944, EC 1.8.98.6). Catalysed by formate dehydrogenase (coenzyme F420) alpha subunit: SJPD1_1032.
- Sirohydrochlorin <=> Siroheme. Siroheme + 2 H+ <=> Fe2+ + Sirohydrochlorin (R02864, EC 4.99.1.4). Catalysed by uroporphyrin-III C-methyltransferase / precorrin-2 dehydrogenase / sirohydrochlorin ferrochelatase: SJPD1_2764.
- Anthraniloyl-CoA <=> 2-Methylquinolin-4-ol. Anthraniloyl-CoA + 2 Malonyl-CoA <=> 2-Methylquinolin-4-ol + 3 CO2 + 3 CoA (R12049, EC 2.3.1.-). Catalysed by acyl carrier protein: SJPD1_2279, SJPD1_2620.
- Indoleglycerol phosphate <=> Indole. Indoleglycerol phosphate <=> Indole + D-Glyceraldehyde 3-phosphate (R02340, EC 4.2.1.20). Catalysed by tryptophan synthase alpha chain: SJPD1_0515; tryptophan synthase beta chain: SJPD1_1129, SJPD1_2128.
- Nitrogen <=> Ammonia. 16 ATP + Nitrogen + 8 Reduced ferredoxin + 8 H+ + 16 H2O <=> 16 Orthophosphate + 16 ADP + 8 Oxidized ferredoxin + 2 Ammonia + Hydrogen (R05185, EC 1.18.6.1). Catalysed by nitrogenase delta subunit: SJPD1_1622; nitrogenase molybdenum-iron protein alpha chain: SJPD1_1286, SJPD1_1623; nitrogenase iron protein NifH: SJPD1_1284; nitrogenase molybdenum-iron protein beta chain: SJPD1_1287, SJPD1_1621.
- Nitrous oxide <=> Nitrogen. Nitrogen + 2 Ferricytochrome c + H2O <=> Nitrous oxide + 2 Ferrocytochrome c + 2 H+ (R02804, EC 1.7.2.4). Catalysed by nitrous-oxide reductase: SJPD1_1000.
- Acetate <=> Acetyl-CoA. ATP + Acetate + CoA <=> AMP + Diphosphate + Acetyl-CoA (R00235, EC 6.2.1.1). Catalysed by acetyl-CoA synthetase: SJPD1_1950.
- O-Phospho-4-hydroxy-L-threonine <=> 2-Amino-3-oxo-4-phosphonooxybutyrate. O-Phospho-4-hydroxy-L-threonine + NAD+ <=> 2-Amino-3-oxo-4-phosphonooxybutyrate + NADH + H+ (R05681, EC 1.1.1.262). Catalysed by 4-hydroxythreonine-4-phosphate dehydrogenase: SJPD1_1606.
- 2-Amino-3-oxo-4-phosphonooxybutyrate <=> 3-Amino-2-oxopropyl phosphate. 2-Amino-3-oxo-4-phosphonooxybutyrate <=> 3-Amino-2-oxopropyl phosphate + CO2 (R07406, EC 1.1.1.262). Catalysed by 4-hydroxythreonine-4-phosphate dehydrogenase: SJPD1_1606.
- 3-Amino-2-oxopropyl phosphate <=> Pyridoxine phosphate. 3-Amino-2-oxopropyl phosphate + 1-Deoxy-D-xylulose 5-phosphate <=> Pyridoxine phosphate + Orthophosphate + 2 H2O (R05838, EC 2.6.99.2). Catalysed by pyridoxine 5-phosphate synthase: SJPD1_1607.
- 2-trans,6-trans-Farnesal <=> Farnesoic acid. 2-trans,6-trans-Farnesal + NAD+ + H2O <=> Farnesoic acid + NADH + H+ (R08146, EC 1.2.1.3). Catalysed by aldehyde dehydrogenase (NAD+): SJPD1_0185.
- L-Threonine <=> 2-Oxobutanoate. L-Threonine <=> 2-Oxobutanoate + Ammonia (R00996, EC 4.3.1.19). Catalysed by threonine dehydratase: SJPD1_1583.
- 7,8-Dihydroneopterin 3'-triphosphate <=> 6-Pyruvoyltetrahydropterin. 7,8-Dihydroneopterin 3'-triphosphate <=> 6-Pyruvoyltetrahydropterin + Triphosphate (R04286, EC 4.2.3.12). Catalysed by 6-pyruvoyltetrahydropterin/6-carboxytetrahydropterin synthase: SJPD1_2343.
- 6-Amino-6-deoxyfutalosine <=> Futalosine. 6-Amino-6-deoxyfutalosine + H2O <=> Futalosine + Ammonia (R10695, EC 3.5.4.40). Catalysed by aminodeoxyfutalosine deaminase: SJPD1_0339.
- Ammonia <=> L-Glutamine. ATP + L-Glutamate + Ammonia <=> ADP + Orthophosphate + L-Glutamine (R00253, EC 6.3.1.2). Catalysed by glutamine synthetase: SJPD1_2049.
- (2R)-3-Sulfolactate <=> 3-Sulfopyruvate. (2R)-3-Sulfolactate + NAD+ <=> 3-Sulfopyruvate + NADH + H+ (R07136, EC 1.1.1.37). Catalysed by malate dehydrogenase: SJPD1_1421.
- D-Glyceraldehyde <=> D-Glycerate. D-Glyceraldehyde + H2O + Oxidized ferredoxin <=> D-Glycerate + H+ + Reduced ferredoxin (R08571, EC 1.2.7.5). Catalysed by aldehyde:ferredoxin oxidoreductase: SJPD1_2154.
- Reduced FMN <=> FMN. Reduced FMN + NAD+ <=> FMN + NADH + H+ (R05705, EC 1.5.1.39). Catalysed by FMN reductase [NAD(P)H]: SJPD1_2729.
- 1-Dephospho-KDO2-lipid A <=> 1-PEtN-KDO2-lipid A. Phosphatidylethanolamine + 1-Dephospho-KDO2-lipid A <=> Diacylglycerol + 1-PEtN-KDO2-lipid A (R12202, EC 2.7.8.43). Catalysed by lipid A ethanolaminephosphotransferase: SJPD1_0126, SJPD1_2486.
- L-Serine <=> Pyruvate. L-Serine <=> Pyruvate + Ammonia (R00220, EC 4.3.1.17, 4.3.1.19). Catalysed by L-serine dehydratase: SJPD1_1166; threonine dehydratase: SJPD1_1583.
- 3-Aminopropanal <=> beta-Alanine. 3-Aminopropanal + NAD+ + H2O <=> beta-Alanine + NADH + H+ (R00904, EC 1.2.1.3). Catalysed by aldehyde dehydrogenase (NAD+): SJPD1_0185.
- 8-Amino-7-(carboxyamino)nonanoate <=> Dethiobiotin. 8-Amino-7-(carboxyamino)nonanoate + ATP <=> Dethiobiotin + ADP + Orthophosphate (R12934, EC 6.3.3.3). Catalysed by dethiobiotin synthetase: SJPD1_2028.
- UDP-2-acetamido-2-deoxy-alpha-D-ribo-hex-3-uluronate <=> UDP-2-acetamido-3-amino-2,3-dideoxy-alpha-D-glucuronate. UDP-2-acetamido-2-deoxy-alpha-D-ribo-hex-3-uluronate + L-Glutamate <=> UDP-2-acetamido-3-amino-2,3-dideoxy-alpha-D-glucuronate + 2-Oxoglutarate (R10141, EC 2.6.1.98). Catalysed by UDP-2-acetamido-2-deoxy-ribo-hexuluronate aminotransferase: SJPD1_2062.
- Decaprenol phosphate + UDP-N-acetyl-D-glucosamine <=> GlcNAc-pyrophosphoryldecaprenol. UDP-N-acetyl-D-glucosamine + Decaprenol phosphate <=> UMP + GlcNAc-pyrophosphoryldecaprenol (R12075, EC 2.7.8.35). Catalysed by UDP-GlcNAc:undecaprenyl-phosphate/decaprenyl-phosphate GlcNAc-1-phosphate transferase: SJPD1_2225.
- S-Adenosyl-L-methionine <=> S-Adenosyl-L-homocysteine. S-Adenosyl-L-methionine + DNA cytosine <=> S-Adenosyl-L-homocysteine + 5-Methylcytosine in DNA (R04858, EC 2.1.1.37). Catalysed by DNA (cytosine-5)-methyltransferase 1: SJPD1_0048, SJPD1_0759, SJPD1_1058.
- 1D-myo-Inositol 3-phosphate <=> myo-Inositol. 1D-myo-Inositol 3-phosphate + H2O <=> myo-Inositol + Orthophosphate (R01187, EC 3.1.3.25). Catalysed by myo-inositol-1(or 4)-monophosphatase: SJPD1_0641.
- L-Arginine <=> Agmatine. L-Arginine <=> Agmatine + CO2 (R00566, EC 4.1.1.19). Catalysed by arginine decarboxylase: SJPD1_1625.
- N4-Acetylaminobutanal <=> 4-Acetamidobutanoate. N4-Acetylaminobutanal + NAD+ + H2O <=> 4-Acetamidobutanoate + NADH + H+ (R05050, EC 1.2.1.3). Catalysed by aldehyde dehydrogenase (NAD+): SJPD1_0185.
- (S)-Malate <=> Pyruvate + CO2. (S)-Malate + NADP+ <=> Pyruvate + CO2 + NADPH + H+ (R00216, EC 1.1.1.40). Catalysed by malate dehydrogenase (oxaloacetate-decarboxylating)(NADP+): SJPD1_2779.
- 2-Oxo-2,3-dihydrofuran-5-acetate <=> 3-Oxoadipate. 2-Oxo-2,3-dihydrofuran-5-acetate + H2O <=> 3-Oxoadipate (R02991, EC 3.1.1.24). Catalysed by 3-oxoadipate enol-lactonase: SJPD1_1864.
